Fatty acid elongation in Homo sapiens
Subsystem of HOP_92_Zielinski_2017_core (PhysiCelldFBA/dfba_sbml_models), a genome-scale metabolic model of Homo sapiens. It holds 4 reactions and 2 genes.
The model file names no subsystems; reactions are grouped by the subsystem or pathway that their identifiers have in BiGG, VMH, KEGG or MetaCyc, so a group may be only a fragment of its pathway.

1. palmitoyl-CoA desaturase (n-C16:0CoA -> n-C16:1CoA)
   H+ + NADH + O2 + Palmitoyl-CoA (n-C16:0CoA) -> 2 H2O + Hexadecenoyl-CoA (n-C16:1CoA) + NAD+  (cytosol)
   Genes: SCD

2. fatty-acyl-CoA synthase (n-C18:0CoA), EC 2.3.1.86
   3 H+ + Malonyl-CoA + 2 NADPH + Palmitoyl-CoA (n-C16:0CoA) -> CO2 + CoA + H2O + 2 NADP+ + Stearoyl-CoA (n-C18:0CoA)  (cytosol)
   Genes: FASN

3. stearoyl-CoA desaturase (n-C18:0CoA -> n-C18:1CoA)
   H+ + NADH + O2 + Stearoyl-CoA (n-C18:0CoA) -> 2 H2O + NAD+ + Octadecenoyl-CoA (n-C18:1CoA)  (cytosol)
   Genes: SCD

4. b-ketoacyl synthetase (palmitate, n-C16:0), EC 2.3.1.41, 2.3.1.85
   Acetyl-CoA + 20 H+ + 7 Malonyl-CoA + 14 NADPH -> 7 CO2 + 8 CoA + 6 H2O + Hexadecanoate (n-C16:0) + 14 NADP+  (cytosol)
   Genes: FASN